L_lactis_NZ9000 (DriesClose/Validation-PaRMMoSaHN): L-ascorbate biosynthesis VI (engineered pathway)
Organism: an organism or community that the file does not name
3 reactions and 4 genes.

reaction | equation | compartment | EC | gene rule | PMID
rxn04056_c0: 2-dehydro-D-gluconate:NADP+ 2-oxidoreductase | NADP + 2-Dehydro-D-gluconate <=> H+ + NADPH + 2,5-diketo-D-gluconate | cytosol | 1.1.1.274 | KDHFCO_01455 or KDHFCO_01865 or KDHFCO_06540 or KDHFCO_10675 | -
rxn08345_c0: 2-dehydro-L-idonate:NADP+ 5-oxidoreductase | H+ + NADPH + 2,5-diketo-D-gluconate <=> NADP + 2-Dehydro-L-gulonate | cytosol | 1.1.1.274 | KDHFCO_01455 or KDHFCO_01865 or KDHFCO_06540 or KDHFCO_10675 | -
rxn15833_c0: 2-dehydro-L-idonate:NADP+ 5-oxidoreductase | NADP + 2-Dehydro-D-galactonate <=> H+ + NADPH + 2,5-diketo-D-gluconate | cytosol | 1.1.1.274 | KDHFCO_01455 or KDHFCO_01865 or KDHFCO_06540 or KDHFCO_10675 | -

Genes: KDHFCO_01455, KDHFCO_01865, KDHFCO_06540, KDHFCO_10675